AGORA2 Campylobacter coli 202 04: Pyrimidine catabolism
Organism: Campylobacter coli 202 04
7 reactions and 5 genes.

1. ATP:2-deoxy-5-hydroxymethylcytidine-5-diphosphate phosphotransferase
   2-Deoxy-5-hydroxymethylcytidine-5-diphosphate + ATP <=> 2-Deoxy-5-hydroxymethylcytidine-5-triphosphate + ADP  (cytosol)
   Genes: ndk

2. Cytidine Deaminase, EC 3.5.4.5
   Cytidine + H2O + H+ => Ammonium + Uridine  (cytosol)
   Genes: CCO69_RS03635
   Rhea 16072; KEGG R01878; MetaNetX MNXR97039

3. Deoxycytidine Deaminase, EC 3.5.4.5
   Deoxycytidine + H2O + H+ => Deoxyuridine + Ammonium  (cytosol)
   Genes: CCO69_RS03635
   Rhea 13436; KEGG R02485; MetaNetX MNXR97207

4. DUTP Diphosphatase, EC 3.6.1.-, 3.6.1.23, 3.6.1.9
   dUTP + H2O => dUMP + H+ + Diphosphate  (cytosol)
   Genes: CCO69_RS04785
   Rhea 10251; KEGG R02100; MetaNetX MNXR97822

5. 5-Nucleotidase (dUMP), EC 3.1.3.5, 3.1.3.89
   dUMP + H2O => Deoxyuridine + phosphate  (cytosol)
   Genes: CCO69_RS06355
   Rhea 29358; KEGG R02102; MetaNetX MNXR102028

6. 5, 6-Dihydrouracil:NAD+ Oxidoreductase, EC 1.3.1.1
   5,6-dihydrouracil + NAD+ => H+ + NADH + uracil  (cytosol)
   Genes: FOC43_RS06820
   MetaNetX MNXR5810

7. 5, 6-Dihydrothymine:NAD+ Oxidoreductase, EC 1.3.1.1
   H+ + NADH + Thymine => 5,6-dihydrothymine + NAD+  (cytosol)
   Genes: FOC43_RS06820
   KEGG R01414; MetaNetX MNXR105323

Genes: ndk, CCO69_RS03635, CCO69_RS04785, CCO69_RS06355, FOC43_RS06820